# Cardiolipin Biosynthesis CL(13:0/17:0/i-18:0/25:0) (SMP0195392)

Organism: Homo sapiens
Category: Metabolite Pathway / Metabolic

## Summary
Cardiolipin (CL) is an important component of the inner mitochondrial membrane where it constitutes about 20% of the total lipid composition. It is essential for the optimal function of numerous enzymes that are involved in mitochondrial energy metabolism (Wikipedia). Cardiolipin biosynthesis occurs mainly in the mitochondria, but there also exists an alternative synthesis route for CDP-diacylglycerol that takes place in the endoplasmic reticulum. This second route may supplement this pathway. All membrane-localized enzymes are coloured dark green in the image. First, dihydroxyacetone phosphate (or glycerone phosphate) from glycolysis is used by the cytosolic enzyme glycerol-3-phosphate dehydrogenase [NAD(+)] to synthesize sn-glycerol 3-phosphate. Second, the mitochondrial outer membrane enzyme glycerol-3-phosphate acyltransferase esterifies an acyl-group to the sn-1 position of sn-glycerol 3-phosphate to form 1-acyl-sn-glycerol 3-phosphate (lysophosphatidic acid or LPA). Third, the enzyme 1-acyl-sn-glycerol-3-phosphate acyltransferase converts LPA into phosphatidic acid (PA or 1,2-diacyl-sn-glycerol 3-phosphate) by esterifying an acyl-group to the sn-2 position of the glycerol backbone. PA is then transferred to the inner mitochondrial membrane to continue cardiolipin synthesis. Fourth, magnesium-dependent phosphatidate cytidylyltransferase catalyzes the conversion of PA into CDP-diacylglycerol. Fifth, CDP-diacylglycerol--glycerol-3-phosphate 3-phosphatidyltransferase synthesizes phosphatidylglycerophosphate (PGP). Sixth, phosphatidylglycerophosphatase and protein-tyrosine phosphatase dephosphorylates PGP to form phosphatidylglycerol (PG). Last, cardiolipin synthase catalyzes the synthesis of cardiolipin by transferring a phosphatidyl group from a second CDP-diacylglycerol to PG. It requires a divalent metal cation cofactor.

## References
PMID 16678169, PMID 21173190, PMID 22409430, PMID 18238778, PMID 16460752, PMID 24549054, PMID 7772607, PMID 14702039, PMID 17974005